Glycine, serine and threonine metabolism in Staphylococcus saprophyticus
Subsystem of 29385.324 (emmamglass/PATHGENN), a genome-scale metabolic model of Staphylococcus saprophyticus. It holds 28 reactions and 33 genes.
The model file names no subsystems; reactions are grouped by the subsystem or pathway that their identifiers have in BiGG, VMH, KEGG or MetaCyc, so a group may be only a fragment of its pathway.
Gene identifiers with a prefix, such as ssp:SSP1545, appear to be sequence matches in KEGG and can belong to other species.

reaction | equation | compartment | EC | gene rule | PMID
rxn32961_c: L-Serine Ammonia-Lyase | L-Serine => NH3 + Pyruvate | cytosol | 4.2.1.13, 4.3.1.17, 4.3.1.19 | ssp:SSP1545 or ssp:SSP1544 or ssp:SSP0817 | -
rxn33642_c: Serine--Pyruvate Aminotransferase | Pyruvate + L-Serine <=> L-Alanine + Hydroxypyruvate | cytosol | 2.6.1.51 | sthr:BXT84_08465 | -
rxn27943_c: D-Glycerate Dehydrogenase | NAD + Glycerate <=> Hydroxypyruvate + NADH + H+ | cytosol | 1.1.1.26, 1.1.1.29, 1.1.1.81 | ssp:SSP0606 or rch:RUM_00230 or sxl:SXYLSMQ121_1845 or gst:HW35_01915 | -
rxn33134_c: Serine--Glyoxylate Aminotransferase | Glyoxalate + L-Serine <=> Glycine + Hydroxypyruvate | cytosol | 2.6.1.45 | sthr:BXT84_08465 | -
rxn35211_c: Acetyl-Coa:Glycine C-Acetyltransferase | Acetyl-CoA + Glycine <=> CoA + L-2-Amino-acetoacetate | cytosol | 2.3.1.29 | ssp:SSP2205 | -
rxn33043_c: L-Threonine:NAD+ oxidoreductase | NAD + L-Threonine <=> NADH + H+ + L-2-Amino-acetoacetate | cytosol | 1.1.1.103 | fek:C1H87_02770 | -
rxn30384_c: Glycine-Cleavage Complex (Lipoylprotein), Mitochondrial | Glycine + H+ + Lipoylprotein <=> CO2 + S-Aminomethyldihydrolipoylprotein | cytosol | 1.4.4.2 | ssp:SSP1220 or ssp:SSP1219 | -
rxn06600_c: S-Aminomethyldihydrolipoylprotein:(6S)-Tetrahydrofolate Aminomethyltransferase (Ammonia-Forming) | S-Aminomethyldihydrolipoylprotein + Tetrahydrofolate <=> Dihydrolipolprotein + NH3 + 5-10-Methylenetetrahydrofolate | cytosol | 2.1.2.10 | ssp:SSP1218 | -
rxn38130_c: 5,10-Methylenetetrahydrofolate:glycine hydroxymethyltransferase | L-Serine + Tetrahydrofolate <=> H2O + Glycine + 5-10-Methylenetetrahydrofolate | cytosol | 2.1.2.1 | ssp:SSP0771 | -
rxn30135_c: 5-aminolevulinate synthase | Glycine + H+ + Succinyl-CoA <=> CoA + CO2 + 5-Aminolevulinate | cytosol | 2.3.1.37 | sue:SAOV_2045 | -
rxn35212_c: Glycine Transaminase | L-Glutamate + Glyoxalate <=> 2-Oxoglutarate + Glycine | cytosol | 2.6.1.4, 2.6.1.44 | sthr:BXT84_08465 | -
rxn30386_c: dihydrolipoylprotein:NAD+ oxidoreductase | NAD + Dihydrolipolprotein <=> Lipoylprotein + NADH + H+ | cytosol | 1.8.1.4 | grc:GI584_10235 or ssp:SSP1693 or ssp:SSP1237 | -
rxn38885_c: D-Glycerate Dehydrogenase | NADP + Glycerate <=> NADPH + H+ + Hydroxypyruvate | cytosol | 1.1.1.79, 1.1.1.81 | gst:HW35_01915 | -
rxn33994_c: Tryptophan Synthase | L-Serine + Indoleglycerol phosphate <=> H2O + L-Tryptophan + Glyceraldehyde3-phosphate | cytosol | 4.2.1.20 | ssp:SSP1374 or ssp:SSP1373 | -
rxn27724_c: Aspartate Kinase | L-Aspartate + ATP <=> ADP + 4-Phospho-L-aspartate | cytosol | 2.7.2.4 | ssp:SSP1357 or ssp:SSP1439 | -
rxn33374_c: Aspartate-Semialdehyde Dehydrogenase | 4-Phospho-L-aspartate + NADPH + H+ <=> L-Aspartate4-semialdehyde + NADP + Phosphate | cytosol | 1.2.1.11 | kci:CKCE_0405 or ssp:SSP1356 | -
rxn27933_c: Homoserine Dehydrogenase | NAD + L-Homoserine <=> NADH + H+ + L-Aspartate4-semialdehyde | cytosol | 1.1.1.3 | ssp:SSP1438 | -
rxn27932_c: Homoserine Dehydrogenase | NADP + L-Homoserine <=> NADPH + H+ + L-Aspartate4-semialdehyde | cytosol | 1.1.1.3 | ssp:SSP1438 | -
rxn33507_c: Cystathionine gamma-lyase | H2O + Cystathionine => NH3 + L-Cysteine + 2-Oxobutyrate | cytosol | 4.4.1.1 | ssp:SSP0253 | -
rxn01142_c: Creatine amidinohydrolase | Creatine + H2O => Urea + Sarcosine | cytosol | 3.5.3.3 | mamo:A6B35_32655 | -
rxn16641_c: R09800 | Ectoine + H2O <=> (2S)-2-acetamido-4-aminobutanoate | cytosol | 3.5.4.44 | bco:Bcell_3360 | -
rxn31801_c: Phosphoglycerate Dehydrogenase | NAD + 3-Phosphoglycerate <=> 3-Phosphonooxypyruvate + NADH + H+ | cytosol | 1.1.1.95 | ssp:SSP1039 | -
rxn27728_c: Betaine-Aldehyde Dehydrogenase | Betaine aldehyde + H2O + NAD <=> BET + NADH + 2 H+ | cytosol | 1.2.1.8 | ssp:SSP0195 | -
rxn33145_c: P-Cumic Alcohol:Nadp+ Oxidoreductase | H2O + NADP + Betaine aldehyde <=> NADPH + 2 H+ + BET | cytosol | 1.2.1.8 | ssp:SSP0195 | -
rxn38153_c: ATP:L-homoserine O-phosphotransferase | ATP + L-Homoserine => ADP + H+ + O-Phospho-L-homoserine | cytosol | 2.7.1.39 | ssp:SSP1436 | -
rxn31088_c: O-Phospho-L-homoserine phospho-lyase (adding water) | O-Phospho-L-homoserine + H2O => L-Threonine + Phosphate | cytosol | 4.2.3.1, 4.2.99.2 | ssp:SSP1437 | -
rxn30143_c: L-serine dehydratase | L-Threonine => NH3 + 2-Oxobutyrate | cytosol | 4.3.1.19 | ssp:SSP0817 | -
rxn32727_c: D-Serine Ammonia-Lyase | D-Serine => NH3 + Pyruvate | cytosol | 4.3.1.18 | ssp:SSP0432 | -